Amino sugar and nucleotide sugar metabolism in Pseudomonas denitrificans ATCC 13867
Subsystem of Path2Models BMID000000142055, a genome-scale metabolic model of Pseudomonas denitrificans ATCC 13867. It holds 31 reactions and 27 genes.
The model assigns no subsystems; reactions are grouped by the KEGG pathway of their KEGG reaction, so a group may be only a fragment of its pathway. Arrows are two-way because the pipeline did not curate directions.

1. UTP:alpha-D-glucose-1-phosphate uridylyltransferase, EC 2.7.7.9
   H(+) + diphosphate(3-) + UDP-D-glucose(2-) <=> H(+) + UTP (3-) + alpha-D-glucose 1-phosphate(2-)  (intracellular)
   Genes: H681_13505
   KEGG R00289

2. alpha-D-Glucose 1-phosphate 1,6-phosphomutase, EC 5.4.2.10, 5.4.2.2, 5.4.2.5, 5.4.2.6, 5.4.2.8
   alpha-D-glucose 6-phosphate(2-) <=> alpha-D-glucose 1-phosphate(2-)  (intracellular)
   Genes: H681_24190
   KEGG R00959

3. UTP:N-acetyl-alpha-D-glucosamine-1-phosphate uridylyltransferase, EC 2.7.7.23
   H(+) + diphosphate(3-) + UDP-N-acetyl-alpha-D-glucosamine(2-) <=> H(+) + UTP (3-) + N-acetyl-alpha-D-glucosamine 1-phosphate(2-)  (intracellular)
   Genes: H681_25265
   KEGG R00416

4. Acetyl-CoA:D-glucosamine-1-phosphate N-acetyltransferase, EC 2.3.1.157
   H(+) + CoA + N-acetyl-alpha-D-glucosamine 1-phosphate(2-) <=> acetyl-CoA(4-) + alpha-D-glucosamine 1-phosphate(1-)  (intracellular)
   Genes: H681_25265
   KEGG R05332

5. acetyl-CoA:UDP-2-acetamido-3-amino-2,3-dideoxy-alpha-D-glucuronate 3-N-acetyltransferase, EC 2.3.1.201, 2.3.1.-
   H(+) + CoA + UDP-2,3-diacetamido-2,3-dideoxy-alpha-D-glucuronate <=> acetyl-CoA(4-) + UDP-2-acetamido-3-amino-2,3-dideoxy-alpha-D-glucuronate  (intracellular)
   Genes: H681_23230
   KEGG R10100

6. UDP-2-acetamido-3-amino-2,3-dideoxy-alpha-D-glucuronate:2-oxoglutarate aminotransferase, EC 2.6.1.-, 2.6.1.98
   2-oxoglutarate + UDP-2-acetamido-3-amino-2,3-dideoxy-alpha-D-glucuronate <=> UDP-2-acetamido-2-deoxy-alpha-D-ribo-hex-3-uluronate + L-glutamate  (intracellular)
   Genes: H681_23235
   KEGG R10141

7. UDP-N-acetyl-2-amino-2-deoxy-alpha-D-glucuronate:NAD+ 3-oxidoreductase, EC 1.1.1.-, 1.1.1.335
   H(+) + NADH(2-) + UDP-2-acetamido-2-deoxy-alpha-D-ribo-hex-3-uluronate <=> UDP-N-2-acetamido-2-deoxy-alpha-D-glucuronate + NAD(+)  (intracellular)
   Genes: H681_23225
   KEGG R10140

8. UDP-N-acetyl-D-glucosamine:NAD+ 6-oxidoreductase, EC 1.1.1.136
   H2O + UDP-N-acetyl-alpha-D-glucosamine(2-) + 2 NAD(+) <=> 3 H(+) + 2 NADH(2-) + UDP-N-2-acetamido-2-deoxy-alpha-D-glucuronate  (intracellular)
   Genes: H681_23220
   KEGG R00421

9. UDP-glucose:NAD+ 6-oxidoreductase, EC 1.1.1.22
   H2O + UDP-D-glucose(2-) + 2 NAD(+) <=> 3 H(+) + 2 NADH(2-) + UDP-alpha-D-glucuronate(3-)  (intracellular)
   Genes: H681_05015
   KEGG R00286

10. GDP-D-mannose:NAD+ 6-oxidoreductase, EC 1.1.1.132
   H2O + 2 NAD(+) + GDP-alpha-D-mannose <=> 3 H(+) + 2 NADH(2-) + GDP-D-mannuronate  (intracellular)
   Genes: H681_19425
   KEGG R00880

11. UDP-N-acetylmuramate:NADP+ oxidoreductase, EC 1.1.1.158
   H(+) + NADH(2-) + UDP-N-acetyl-3-O-(1-carboxylatovinyl)-alpha-D-glucosamine <=> UDP-N-acetyl-alpha-D-muramate + NAD(+)  (intracellular)
   Genes: H681_16095
   KEGG R03191

12. R07658, EC 1.1.1.305
   NAD(+) + UDP-alpha-D-glucuronate(3-) <=> NADH(2-) + CO(2) + UDP-beta-L-threo-pentopyranos-4-ulose(2-)  (intracellular)
   Genes: H681_05040
   KEGG R07658

13. R07659, EC 2.6.1.87
   UDP-4-amino-4-deoxy-beta-L-arabinose + 2-oxoglutarate <=> UDP-beta-L-threo-pentopyranos-4-ulose(2-) + L-glutamate  (intracellular)
   Genes: H681_05050
   KEGG R07659

14. L-glutamine:D-fructose-6-phosphate isomerase (deaminating), EC 2.6.1.16
   L-glutamine zwitterion + beta-D-fructofuranose 6-phosphate(2-) <=> 2-ammonio-2-deoxy-D-glucopyranose 6-phosphate(1-) + L-glutamate  (intracellular)
   Genes: H681_01075 or H681_18105
   KEGG R00768

15. D-Glucosamine 1-phosphate 1,6-phosphomutase, EC 5.4.2.10, 5.4.2.2
   alpha-D-glucosamine 1-phosphate(1-) <=> 2-ammonio-2-deoxy-D-glucopyranose 6-phosphate(1-)  (intracellular)
   Genes: H681_21085
   KEGG R02060

16. D-glucosamine-6-phosphate aminohydrolase (ketol isomerizing), EC 3.5.99.6
   H2O + 2-ammonio-2-deoxy-D-glucopyranose 6-phosphate(1-) <=> NH4(+) + beta-D-fructofuranose 6-phosphate(2-)  (intracellular)
   Genes: H681_18105 or H681_01075
   KEGG R00765

17. alpha-D-Glucose 6-phosphate ketol-isomerase, EC 5.3.1.9
   beta-D-fructofuranose 6-phosphate(2-) <=> alpha-D-glucose 6-phosphate(2-)  (intracellular)
   Genes: H681_20990
   KEGG R02740

18. ATP:alpha-D-glucose 6-phosphotransferase, EC 2.7.1.1, 2.7.1.2
   H(+) + alpha-D-glucose 6-phosphate(2-) + ADP <=> ATP + alpha-D-glucose  (intracellular)
   Genes: H681_16910
   KEGG R01786

19. Polyphosphate:D-glucose 6-phosphotransferase, EC 2.7.1.63
   an oligophosphate + alpha-D-glucose <=> an oligophosphate + alpha-D-glucose 6-phosphate(2-)  (intracellular)
   Genes: H681_16910
   KEGG R02189

20. UDP-N-acetylmuramate:NADP+ oxidoreductase, EC 1.1.1.158
   H(+) + UDP-N-acetyl-3-O-(1-carboxylatovinyl)-alpha-D-glucosamine + NADPH <=> NADP(+) + UDP-N-acetyl-alpha-D-muramate  (intracellular)
   Genes: H681_16095
   KEGG R03192

21. UDP-glucuronate 4-epimerase, EC 5.1.3.6
   UDP-alpha-D-galacturonate <=> UDP-alpha-D-glucuronate(3-)  (intracellular)
   Genes: H681_01080
   KEGG R01385

22. D-mannose 6-phosphate 1,6-phosphomutase, EC 5.4.2.8
   alpha-D-mannose 1-phosphate(2-) <=> D-mannopyranose 6-phosphate(2-)  (intracellular)
   Genes: H681_24190
   KEGG R01818

23. GDP-mannose 4,6-hydro-lyase (GDP-4-dehydro-6-deoxy-D-mannose-forming), EC 4.2.1.47
   H2O + GDP-4-dehydro-6-deoxy-alpha-D-mannose(2-) <=> GDP-alpha-D-mannose  (intracellular)
   Genes: H681_00580
   KEGG R00888

24. UDP-glucose 4-epimerase, EC 5.1.3.2
   UDP-D-glucose(2-) <=> UDP-alpha-D-galactose  (intracellular)
   Genes: H681_03115 or H681_04960 or H681_25175
   KEGG R00291

25. UDP-N-acetyl-D-glucosamine 2-epimerase, EC 3.2.1.-, 3.2.1.183, 5.1.3.14
   H2O + UDP-N-acetyl-alpha-D-glucosamine(2-) <=> H(+) + UDP + N-acetyl-alpha-D-mannosamine  (intracellular)
   Genes: H681_08695
   KEGG R00414

26. R07660, EC 2.1.2.13
   H(+) + UDP-4-deoxy-4-formamido-beta-L-arabinose + (6S)-5,6,7,8-tetrahydrofolate <=> UDP-4-amino-4-deoxy-beta-L-arabinose + 10-formyltetrahydrofolate(2-)  (intracellular)
   Genes: H681_05040
   KEGG R07660

27. UDP-4-deoxy-4-formamido-L-arabinose:undecaprenyl-phosphate 4-deoxy-4-formamido-L-arabinosyltransferase, EC 2.4.2.-, 2.7.8.30, 2.7.8.-
   UDP-4-deoxy-4-formamido-beta-L-arabinose + ditrans,octacis-undecaprenyl phosphate <=> 4-deoxy-4-formamido-alpha-L-arabinopyranosyl di-trans,octa-cis-undecaprenyl phosphate + UDP  (intracellular)
   Genes: H681_05045
   KEGG R07661

28. UDP-N-acetyl-D-glucosamine 2-epimerase, EC 5.1.3.14
   UDP-N-acetyl-alpha-D-glucosamine(2-) <=> UDP-N-acetyl-alpha-D-mannosamine  (intracellular)
   Genes: H681_08695
   KEGG R00420

29. Phosphoenolpyruvate:UDP-N-acetyl-D-glucosamine 1-carboxyvinyl-transferase, EC 2.5.1.7
   UDP-N-acetyl-alpha-D-glucosamine(2-) + phosphoenolpyruvate <=> UDP-N-acetyl-3-O-(1-carboxylatovinyl)-alpha-D-glucosamine + phosphate  (intracellular)
   Genes: H681_05440
   KEGG R00660

30. chitobiose N-acetylglucosaminohydrolase, EC 3.2.1.52
   N,N'-diacetylchitobiose + H2O <=> 2 N-acetyl-D-glucosamine  (intracellular)
   Genes: H681_16210
   KEGG R00022, R06141

31. 2,3-diacetamido-2,3-dideoxy-alpha-D-glucuronate 2-epimerase, EC 5.1.3.23
   UDP-2,3-diacetamido-2,3-dideoxy-alpha-D-glucuronate <=> UDP-2,3-diacetamido-2,3-dideoxy-alpha-D-mannuronate  (intracellular)
   Genes: H681_23245
   KEGG R09600

Genes: H681_20990, H681_24190, H681_16910, H681_13505, H681_05015, H681_00580, H681_19425, H681_03115, H681_04960, H681_25175, H681_01075, H681_18105, H681_01080, H681_25265, H681_08695, H681_21085, H681_05050, H681_05040, H681_05045, H681_05440, H681_16095, H681_23220, H681_16210, H681_23225, H681_23235, H681_23230, H681_23245